Pantoea.dispersa_28_model (LanCong07/maize): Transport, Inner Membrane
Organism: Pantoea dispersa
34 reactions and 4 genes.
The model file names no subsystems; reactions are grouped by the subsystem or pathway that their identifiers have in BiGG, VMH, KEGG or MetaCyc, so a group may be only a fragment of its pathway.

reaction | equation | compartment | EC | gene rule | PMID
2AGPE120tipp: 2-Acyl-sn-glycero-3-phosphoethanolamine (n-C12:0) transporter via facilitated diffusion (periplasm) | 2-Acyl-sn-glycero-3-phosphoethanolamine (n-C12:0) [periplasm] → 2-Acyl-sn-glycero-3-phosphoethanolamine (n-C12:0) [cytosol] | several | - | - | -
2AGPE140tipp: 2-Acyl-sn-glycero-3-phosphoethanolamine (n-C14:0) transporter via facilitated diffusion (periplasm) | 2-Acyl-sn-glycero-3-phosphoethanolamine (n-C14:0) [periplasm] → 2-Acyl-sn-glycero-3-phosphoethanolamine (n-C14:0) [cytosol] | several | - | - | -
2AGPE141tipp: 2-Acyl-sn-glycero-3-phosphoethanolamine (n-C14:1) transporter via facilitated diffusion (periplasm) | 2-Acyl-sn-glycero-3-phosphoethanolamine (n-C14:1) [periplasm] → 2-Acyl-sn-glycero-3-phosphoethanolamine (n-C14:1) [cytosol] | several | - | - | -
2AGPE160tipp: 2-Acyl-sn-glycero-3-phosphoethanolamine (n-C16:0) transporter via facilitated diffusion (periplasm) | 2-Acyl-sn-glycero-3-phosphoethanolamine (n-C16:0) [periplasm] → 2-Acyl-sn-glycero-3-phosphoethanolamine (n-C16:0) [cytosol] | several | - | - | -
2AGPE161tipp: 2-Acyl-sn-glycero-3-phosphoethanolamine (n-C16:1) transporter via facilitated diffusion (periplasm) | 2-Acyl-sn-glycero-3-phosphoethanolamine (n-C16:1) [periplasm] → 2-Acyl-sn-glycero-3-phosphoethanolamine (n-C16:1) [cytosol] | several | - | - | -
2AGPE180tipp: 2-Acyl-sn-glycero-3-phosphoethanolamine (n-C18:0) transporter via facilitated diffusion (periplasm) | 2-Acyl-sn-glycero-3-phosphoethanolamine (n-C18:0) [periplasm] → 2-Acyl-sn-glycero-3-phosphoethanolamine (n-C18:0) [cytosol] | several | - | - | -
2AGPG120tipp: 2-Acyl-sn-glycero-3-phosphoglycerol (n-C12:0) transporter via facilitated diffusion (periplasm) | 2-Acyl-sn-glycero-3-phosphoglycerol (n-C12:0) [periplasm] → 2-Acyl-sn-glycero-3-phosphoglycerol (n-C12:0) [cytosol] | several | - | - | -
2AGPG141tipp: 2-Acyl-sn-glycero-3-phosphoglycerol (n-C14:1) transporter via facilitated diffusion (periplasm) | 2-Acyl-sn-glycero-3-phosphoglycerol (n-C14:1) [periplasm] → 2-Acyl-sn-glycero-3-phosphoglycerol (n-C14:1) [cytosol] | several | - | - | -
2AGPG161tipp: 2-Acyl-sn-glycero-3-phosphoglycerol (n-C16:1) transporter via facilitated diffusion (periplasm) | 2-Acyl-sn-glycero-3-phosphoglycerol (n-C16:1) [periplasm] → 2-Acyl-sn-glycero-3-phosphoglycerol (n-C16:1) [cytosol] | several | - | - | -
2AGPG181tipp: 2-Acyl-sn-glycero-3-phosphoglycerol (n-C18:1) transporter via facilitated diffusion (periplasm) | 2-Acyl-sn-glycero-3-phosphoglycerol (n-C18:1) [periplasm] → 2-Acyl-sn-glycero-3-phosphoglycerol (n-C18:1) [cytosol] | several | - | - | -
ALAALAabcpp: D-alanyl-D-alanine (DalaDala) transport via ABC system (periplasm) | D-Alanyl-D-alanine [periplasm] + ATP [cytosol] + H2O [cytosol] → ADP [cytosol] + D-Alanyl-D-alanine [cytosol] + H+ [cytosol] + Phosphate [cytosol] | several | - | - | -
CADVtpp: Lysine/Cadaverine antiporter (periplasm) | 1,5-Diaminopentane [cytosol] + H+ [periplasm] + L-Lysine [periplasm] → 1,5-Diaminopentane [periplasm] + H+ [cytosol] + L-Lysine [cytosol] | several | - | - | -
CHLt2pp: Choline transport via proton symport (periplasm) | Choline [periplasm] + H+ [periplasm] → Choline [cytosol] + H+ [cytosol] | several | - | bin1_fa_38 | -
CO2tpp: CO2 transporter via diffusion (periplasm) | CO2 [periplasm] ⇌ CO2 [cytosol] | several | - | none (spontaneous) | -
DALAt2pp: D-alanine transport in via proton symport (periplasm) | D-Alanine [periplasm] + H+ [periplasm] → D-Alanine [cytosol] + H+ [cytosol] | several | - | - | -
FORtppi: Formate transport via diffusion (cytoplasm to periplasm) | Formate [cytosol] → Formate [periplasm] | several | - | - | -
GLYBt3pp: Glycine betaine transport via proton antiport (periplasm) | Glycine betaine [cytosol] + H+ [periplasm] → Glycine betaine [periplasm] + H+ [cytosol] | several | - | - | -
GLYC3Pt6pp: Glycerol-3-phosphate : phosphate antiporter (periplasm) | Glycerol 3-phosphate [periplasm] + Phosphate [cytosol] → Glycerol 3-phosphate [cytosol] + Phosphate [periplasm] | several | - | bin1_fa_8 | -
H2Otpp: H2O transport via diffusion (periplasm) | H2O [periplasm] ⇌ H2O [cytosol] | several | - | none (spontaneous) | -
INDOLEt2pp: Indole transport via proton symport, irreversible (periplasm) | H+ [periplasm] + Indole [periplasm] → H+ [cytosol] + Indole [cytosol] | several | - | bin1_fa_6 | -
PE120abcpp: Phosphatidylethanolamine transport via ABC system (n-C12:0, periplasm) | ATP [cytosol] + H2O [cytosol] + Phosphatidylethanolamine (didodecanoyl, n-C12:0) [cytosol] → ADP [cytosol] + H+ [cytosol] + Phosphatidylethanolamine (didodecanoyl, n-C12:0) [periplasm] + Phosphate [cytosol] | several | - | - | -
PE140abcpp: Phosphatidylethanolamine transport via ABC system (n-C14:0, periplasm) | ATP [cytosol] + H2O [cytosol] + Phosphatidylethanolamine (ditetradecanoyl, n-C14:0) [cytosol] → ADP [cytosol] + H+ [cytosol] + Phosphatidylethanolamine (ditetradecanoyl, n-C14:0) [periplasm] + Phosphate [cytosol] | several | - | - | -
PE141abcpp: Phosphatidylethanolamine transport via ABC system (n-C14:1, periplasm) | ATP [cytosol] + H2O [cytosol] + Phosphatidylethanolamine (ditetradec-7-enoyl, n-C14:1) [cytosol] → ADP [cytosol] + H+ [cytosol] + Phosphatidylethanolamine (ditetradec-7-enoyl, n-C14:1) [periplasm] + Phosphate [cytosol] | several | - | - | -
PE160abcpp: Phosphatidylethanolamine transport via ABC system (n-C16:0, periplasm) | ATP [cytosol] + H2O [cytosol] + Phosphatidylethanolamine (dihexadecanoyl, n-C16:0) [cytosol] → ADP [cytosol] + H+ [cytosol] + Phosphatidylethanolamine (dihexadecanoyl, n-C16:0) [periplasm] + Phosphate [cytosol] | several | - | - | -
PE161abcpp: Phosphatidylethanolamine transport via ABC system (n-C16:1, periplasm) | ATP [cytosol] + H2O [cytosol] + Phosphatidylethanolamine (dihexadec-9enoyl, n-C16:1) [cytosol] → ADP [cytosol] + H+ [cytosol] + Phosphatidylethanolamine (dihexadec-9enoyl, n-C16:1) [periplasm] + Phosphate [cytosol] | several | - | - | -
PE180abcpp: Phosphatidylethanolamine transport via ABC system (n-C18:0, periplasm) | ATP [cytosol] + H2O [cytosol] + Phosphatidylethanolamine (dioctadecanoyl, n-C18:0) [cytosol] → ADP [cytosol] + H+ [cytosol] + Phosphatidylethanolamine (dioctadecanoyl, n-C18:0) [periplasm] + Phosphate [cytosol] | several | - | - | -
PG120abcpp: Phosphatidylglycerol transport via ABC system (n-C12:0, periplasm) | ATP [cytosol] + H2O [cytosol] + Phosphatidylglycerol (didodecanoyl, n-C12:0) [cytosol] → ADP [cytosol] + H+ [cytosol] + Phosphatidylglycerol (didodecanoyl, n-C12:0) [periplasm] + Phosphate [cytosol] | several | - | - | -
PG141abcpp: Phosphatidylglycerol transport via ABC system (n-C14:1, periplasm) | ATP [cytosol] + H2O [cytosol] + Phosphatidylglycerol (ditetradec-7-enoyl, n-C14:1) [cytosol] → ADP [cytosol] + H+ [cytosol] + Phosphatidylglycerol (ditetradec-7-enoyl, n-C14:1) [periplasm] + Phosphate [cytosol] | several | - | - | -
PG161abcpp: Phosphatidylglycerol transport via ABC system (n-C16:1, periplasm) | ATP [cytosol] + H2O [cytosol] + Phosphatidylglycerol (dihexadec-9-enoyl, n-C16:1) [cytosol] → ADP [cytosol] + H+ [cytosol] + Phosphatidylglycerol (dihexadec-9-enoyl, n-C16:1) [periplasm] + Phosphate [cytosol] | several | - | - | -
PG181abcpp: Phosphatidylglycerol transport via ABC system (n-C18:1, periplasm) | ATP [cytosol] + H2O [cytosol] + Phosphatidylglycerol (dioctadec-11-enoyl, n-C18:1) [cytosol] → ADP [cytosol] + H+ [cytosol] + Phosphatidylglycerol (dioctadec-11-enoyl, n-C18:1) [periplasm] + Phosphate [cytosol] | several | - | - | -
PROGLYabcpp: L-Prolinylglycine (Pro-Gly) transport via ABC system (periplasm) | ATP [cytosol] + H2O [cytosol] + L-Prolinylglycine [periplasm] → ADP [cytosol] + H+ [cytosol] + Phosphate [cytosol] + L-Prolinylglycine [cytosol] | several | - | - | -
RHA140tpp: R 3 Hydroxy acid transport diffusion C140   periplasm | 3 Hydroxytetradecanoic acid [periplasm] ⇌ 3 Hydroxytetradecanoic acid [cytosol] | several | - | - | -
RHA80tpp: R 3 Hydroxy acid transport diffusion C80   periplasm | 3 hydroxyoctanoic acid [periplasm] ⇌ 3 hydroxyoctanoic acid [cytosol] | several | - | - | -
SUCptspp: Sucrose transport via PEP:Pyr  (periplasm) | Phosphoenolpyruvate [cytosol] + Sucrose [periplasm] → Pyruvate [cytosol] + Sucrose 6-phosphate [cytosol] | several | - | bin1_fa_40 | -